One subsystem of iCN718 strain model 1096995.4, a genome-scale metabolic model of Acinetobacter baumannii strain 1096995.4: 7 reactions and 30 genes.

1. NADH dehydrogenase (ubiquinone-8 )
   H+ + NADH + Ubiquinone-8 => NAD+ + Ubiquinol-8  (cytosol)
   Genes: (ABAYE3048 and ABAYE3049 and ABAYE3050 and ABAYE3051 and ABAYE3052 and ABAYE3053 and ABAYE3054 and ABAYE3055 and ABAYE3056 and ABAYE3057 and ABAYE3058 and ABAYE3059 and ABAYE3060) and (ABAYE0977 or ABAYE1736)

2. NADH dehydrogenase (menaquinone-8 & 0 protons)
   H+ + Menaquinone 8 + NADH => Menaquinol 8 + NAD+  (cytosol)
   Genes: (ABAYE3048 and ABAYE3049 and ABAYE3050 and ABAYE3051 and ABAYE3052 and ABAYE3053 and ABAYE3054 and ABAYE3055 and ABAYE3056 and ABAYE3057 and ABAYE3058 and ABAYE3059 and ABAYE3060) and (ABAYE0977 or ABAYE1736)

3. NADH dehydrogenase (demethylmenaquinone-8 & 0 protons)
   2-Demethylmenaquinone 8 + H+ + NADH => 2-Demethylmenaquinol 8 + NAD+  (cytosol)
   Genes: (ABAYE3048 and ABAYE3049 and ABAYE3050 and ABAYE3051 and ABAYE3052 and ABAYE3053 and ABAYE3054 and ABAYE3055 and ABAYE3056 and ABAYE3057 and ABAYE3058 and ABAYE3059 and ABAYE3060) and (ABAYE0977 or ABAYE1736)

4. Succinate dehyrdogenase
   FADH2 + Ubiquinone-8 => FAD + Ubiquinol-8  (cytosol)
   Genes: ABAYE0774 and ABAYE0775 and ABAYE0776 and sdhB

5. Cytochrome oxidase bd (ubiquinol-8: 2 protons)
   2 H+ [cytosol] + 0.5 O2 [cytosol] + Ubiquinol-8 [cytosol] => H2O [cytosol] + 2 H+ [extracellular space] + Ubiquinone-8 [cytosol]
   Genes: ABAYE1385 and ABAYE1386 and ABAYE1387 and ABAYE1388 and ABAYE1389 and ((ABAYE1636 and ABAYE1637) or (ABAYE2219 and ABAYE2220))

6. Inorganic diphosphatase, EC 3.6.1.1
   H2O + Diphosphate => H+ + 2 Phosphate  (cytosol)
   Genes: ABAYE3675

7. Polyphosphate kinase
   ATP C10H12N5O13P3 + Phosphate <=> ADP C10H12N5O10P2 + Diphosphate  (cytosol)
   Genes: ABAYE2803

Genes: ABAYE3048, ABAYE3049, ABAYE3050, ABAYE3051, ABAYE3052, ABAYE3053, ABAYE3054, ABAYE3055, ABAYE3056, ABAYE3057, ABAYE3058, ABAYE3059, ABAYE3060, ABAYE0977, ABAYE1736, ABAYE0774, ABAYE0775, ABAYE0776, sdhB, ABAYE1385, ABAYE1386, ABAYE1387, ABAYE1388, ABAYE1389, ABAYE1636, ABAYE1637, ABAYE2219, ABAYE2220, ABAYE3675, ABAYE2803

Subsystem: Oxidative phosphorylation